Pathway: Nitrogen cycle - Dietzia timorensis
KEGG pathway dtm01310
Organism: Dietzia timorensis (Prokaryotes > Bacteria > Actinomycetota > Dietzia)
Derived from the reference map by orthology, which does not show that the pathway is active here.
Class: Pathway map

Assimilatory nitrate reduction, nitrate => ammonia (module M00531, partly present)
1) Nitrate => Nitrite. Nitrite + Acceptor + H2O <=> Nitrate + Reduced acceptor (R00798, EC 1.7.99.-). Catalysed by assimilatory nitrate reductase electron transfer subunit: BJL86_2795; assimilatory nitrate reductase catalytic subunit: BJL86_2796.
2) Nitrite => Ammonia. Ammonia + 3 NAD+ + 2 H2O <=> Nitrite + 3 NADH + 3 H+ (R00787, EC 1.7.1.15). Catalysed by nitrite reductase (NADH) large subunit: BJL86_2613; nitrite reductase (NADH) small subunit: BJL86_2612.
